Synechocystis-fame.v1 (cnapy-org/metabolic-pathway-maps): Reactions with no subsystem
Organism: an organism or community that the file does not name
90 reactions.

1. glycerol-3-phosphate acyltransferase (C18_3) (G3PAT183(9_12_15))
   A-lineloyl-ACP (n-C18_3ACP) + Glycerol 3-phosphate -> acyl carrier protein + 1-octadec-9-12-15-trienoyl-sn-glycerol 3-phosphate  (cytosol)

2. 1-octadec-enoyl-sn-glycerol 3-phosphate O-acyltransferase (n-C18_3) (AGPAT183(9_12_15))
   A-lineloyl-ACP (n-C18_3ACP) + 1-octadec-9-12-15-trienoyl-sn-glycerol 3-phosphate -> acyl carrier protein + 1,2-dioctadec-9-12-15-trienoyl-sn-glycerol 3-phosphate  (cytosol)

3. Acetyl-CoA ACP transacylase (ACOATA_syn)
   acyl carrier protein + Acetyl-CoA <-> CoA + Acetyl-ACP  (cytosol)

4. Phosphatidate phosphatase (n-C18_3) (PAPA183(9_12_15))
   H2O + 1,2-dioctadec-9-12-15-trienoyl-sn-glycerol 3-phosphate -> Phosphate + 1,2-Diacyl-sn-glycerol (dioctadec-9-12-15-trienoyl, n-C18_3)  (cytosol)

5. UDPgalactose_1,2-diacylglycerol 3-beta-D-galactosyltransferase (n-C18_3) (MGDG183(9_12_15))
   UDPgalactose + 1,2-Diacyl-sn-glycerol (dioctadec-9-12-15-trienoyl, n-C18_3) -> H+ + UDP + 1,2-Diacyl-3-beta-D-galactosyl-sn-glycerol (n-C18_3)  (cytosol)

6. BiomassLipid
   0.13211 Digalactosyl-diacylglycerol(n-C16) + 0.009757 Digalactosyl-diacylglycerol(n-C16_1) + 0.00226 Digalactosyl-diacylglycerol(n-C18_0) + 0.002953 Digalactosyl-diacylglycerol(n-C18_1) + 0.002953 Digalactosyl-diacylglycerol(n-C18_1) + 0.033727 Digalactosyl-diacylglycerol(n-C18_2) + 0.073361 Digalactosyl-diacylglycerol(n-C18_3) + 0.000963 Digalactosyl-diacylglycerol(n-C18_3) + 0.00398 Digalactosyl-diacylglycerol(n-C18_4) + 0.192938 1,2-Diacyl-3-beta-D-galactosyl-sn-glycerol (n-C16) + 0.01123 1,2-Diacyl-3-beta-D-galactosyl-sn-glycerol (n-C16_1) + 0.000497 1,2-Diacyl-3-beta-D-galactosyl-sn-glycerol (n-C18_0) + 0.004602 1,2-Diacyl-3-beta-D-galactosyl-sn-glycerol (n-C18_1) + 0.004602 1,2-Diacyl-3-beta-D-galactosyl-sn-glycerol (n-C18_1) + 0.061434 1,2-Diacyl-3-beta-D-galactosyl-sn-glycerol (n-C18_2) + 0.091587 1,2-Diacyl-3-beta-D-galactosyl-sn-glycerol (n-C18_3) + 0.00046 1,2-Diacyl-3-beta-D-galactosyl-sn-glycerol (n-C18_3) + 0.002761 1,2-Diacyl-3-beta-D-galactosyl-sn-glycerol (n-C18_4) + 0.05087 Phosphatidylglycerol (dihexadecanoyl, n-C16_0) + 0.000867 Phosphatidylglycerol (dihexadec-9-enoyl, n-C16_1) + 0.001744 Phosphatidylglycerol (dioctadecanoyl, n-C18_0) + 0.003246 Phosphatidylglycerol (dioctadec-9-enoyl, n-C18_1) + 0.003246 Phosphatidylglycerol (dioctadec-enoyl, n-C18_1) + 0.032967 Phosphatidylglycerol (dioctadec-9-12-dienoyl, n-C18_2) + 6e-06 Phosphatidylglycerol (dioctadec-6-9-12-trienoyl, n-C18_3) + 0.008236 Phosphatidylglycerol (dioctadec-9-12-15-trienoyl, n-C18_3) + 6e-06 Phosphatidylglycerol (dioctadec-6-9-12-15-tetraenoyl, n-C18_4) + 0.151958 Sulfoquinovosyldiacylglycerol (n-C16_0) + 0.017555 Sulfoquinovosyldiacylglycerol (n-C16_1) + 0.003336 Sulfoquinovosyldiacylglycerol (n-C18_0) + 0.01952 Sulfoquinovosyldiacylglycerol (n-C18_1) + 0.01952 Sulfoquinovosyldiacylglycerol (n-C18_1) + 0.051887 Sulfoquinovosyldiacylglycerol (n-C18_2) + 0.001606 Sulfoquinovosyldiacylglycerol (n-C18_3) + 0.002224 Sulfoquinovosyldiacylglycerol (n-C18_3) + 6e-06 Sulfoquinovosyldiacylglycerol (n-C18_4) -> Biomass Lipid  (cytosol)

7. BiomassHetero
   4.60008 Biomass Protein [cytosol] + 0.100827 Biomass DNA [cytosol] + 0.530238 Biomass RNA [cytosol] + 0.025228 Biomass Peptidoglycan [periplasm] + 0.025228 Biomass LPS [cytosol] + 0.157195 Biomass Lipid [cytosol] + 0.0684302 Biomass Soluble Pool [cytosol] + 0.232742 Biomass Ion [cytosol] + 0.0109472 Biomass Pigment [cytosol] + 17.7001 ATP [cytosol] + 13.1 H2O [cytosol] -> 17.7001 ADP [cytosol] + 17.7001 H+ [cytosol] + 17.6925 Phosphate [cytosol]

8. BiomassMixo
   4.60008 Biomass Protein [cytosol] + 0.100827 Biomass DNA [cytosol] + 0.530238 Biomass RNA [cytosol] + 0.025228 Biomass Peptidoglycan [periplasm] + 0.025228 Biomass LPS [cytosol] + 0.157195 Biomass Lipid [cytosol] + 0.0684302 Biomass Soluble Pool [cytosol] + 0.232742 Biomass Ion [cytosol] + 0.0109472 Biomass Pigment [cytosol] + 16.8801 ATP [cytosol] + 12.28 H2O [cytosol] -> 16.8801 ADP [cytosol] + 16.8801 H+ [cytosol] + 16.8725 Phosphate [cytosol]

9. BiomassAuto
   4.60008 Biomass Protein [cytosol] + 0.100827 Biomass DNA [cytosol] + 0.530238 Biomass RNA [cytosol] + 0.025228 Biomass Peptidoglycan [periplasm] + 0.025228 Biomass LPS [cytosol] + 0.157195 Biomass Lipid [cytosol] + 0.0684302 Biomass Soluble Pool [cytosol] + 0.232742 Biomass Ion [cytosol] + 0.0109472 Biomass Pigment [cytosol] + 0.21031 Biomass Glycogen [cytosol] + 31.8401 ATP [cytosol] + 27.24 H2O [cytosol] -> 31.8401 ADP [cytosol] + 31.8401 H+ [cytosol] + 31.8325 Phosphate [cytosol]

10. digalactosyldiacylglycerol synthase (n-C18_3) (DGDG183(9_12_15))
   UDPgalactose + 1,2-Diacyl-3-beta-D-galactosyl-sn-glycerol (n-C18_3) -> UDP + Digalactosyl-diacylglycerol(n-C18_3)  (cytosol)

11. CDP-diacylglycerol synthetase (n-C18_3) (DASYN183(9_12_15))
   H+ + 1,2-dioctadec-9-12-15-trienoyl-sn-glycerol 3-phosphate + CTP -> Diphosphate + CDP-1,2-dioctadec-9-12-15-trienoylglycerol  (cytosol)

12. Phosphatidylglycerol synthase (n-C18_3) (PGSA183(9_12_15))
   CDP-1,2-dioctadec-9-12-15-trienoylglycerol + Glycerol 3-phosphate -> H+ + CMP + Phosphatidylglycerophosphate (dioctadec-9-12-15-trienoyl, n-C18_3)  (cytosol)

13. phosphatidylglycerol phosphate phosphatase (n-C18_3) (PGPP183(9_12_15))
   H2O + Phosphatidylglycerophosphate (dioctadec-9-12-15-trienoyl, n-C18_3) -> Phosphate + Phosphatidylglycerol (dioctadec-9-12-15-trienoyl, n-C18_3)  (cytosol)

14. BiomassGlycogen
   Glycogen -> Biomass Glycogen  (cytosol)

15. DNA (cytosine-5-)-methyltransferase (DNAMT_syn)
   S-Adenosyl-L-methionine + DNA -> H+ + S-Adenosyl-L-homocysteine + DNA 5-methylcytosine  (cytosol)

16. hydroxypyruvate reductase (NADH) (HPYRR2_syn)
   H+ + NADH + Hydroxypyruvate -> NAD+ + (R)-Glycerate  (cytosol)

17. aldehyde dehydrogenase (acetaldehyde, NAD) (ALDD2xr)
   NAD+ + H2O + Acetaldehyde <-> 2 H+ + NADH + Acetate  (cytosol)

18. ornithine transacetylase reversible (ORNTACr)
   L-Glutamate + N2-Acetyl-L-ornithine <-> N-Acetyl-L-glutamate + Ornithine  (cytosol)

19. MNXR33817
   CTP + D-Glucose 1-phosphate + H+ -> CDPglucose + Diphosphate  (cytosol)

20. acetohydroxy acid isomeroreductase (KARA1i)
   H+ + NADPH + (S)-2-Acetolactate -> NADP+ + (R)-2,3-Dihydroxy-3-methylbutanoate  (cytosol)

21. acetyl-CoA carboxylase, reversible reaction (ACCOACr)
   ATP + Acetyl-CoA + Bicarbonate <-> ADP + H+ + Malonyl-CoA + Phosphate  (cytosol)

22. BiomassSolubleP
   0.309673 Chlorophyll a + 0.0032588 5-Methyltetrahydrofolate + 0.000782257 Undecaprenyl diphosphate + 0.0985574 Spermidine + 0.0240303 Phylloquinone + 0.00143602 Succinyl-CoA + 0.00326318 5,10-Methylenetetrahydrofolate + 0.0032588 Reduced glutathione + 0.0032588 Heme O + 0.0032588 Heme A + 0.00326362 Protoheme + 0.00326318 FAD + 0.0032588 S-Adenosyl-L-methionine + 0.000652738 NADH + 0.0261098 NAD+ + 0.0048955 NADPH + 0.00163188 NADP+ + 0.00407715 Acetyl-CoA + 0.000456918 Malonyl-CoA + 0.00244775 CoA + 0.00326362 Riboflavin + 0.0032588 Adenosylcobalamin + 0.486189 Putrescine + 0.0032588 10-Formyltetrahydrofolate + 0.00326362 5,6,7,8-Tetrahydrofolate + 0.0032588 chorismate -> Biomass Soluble Pool  (cytosol)

23. B-ketotiolase (BKTIO_syn)
   2 Acetyl-CoA -> Acetoacetyl-CoA + CoA  (cytosol)

24. thiamine-phosphate kinase (TMPKr)
   ATP + Thiamin monophosphate <-> ADP + Thiamine diphosphate  (cytosol)

25. 1-(5-phosphoribosyl)-5-[(5-phosphoribosylamino)methylideneamino)imidazole-4-carboxamide isomerase (irreversible) (PRMICIi)
   1-(5-Phosphoribosyl)-5-[(5-phosphoribosylamino)methylideneamino]imidazole-4-carboxamide -> 5-[(5-phospho-1-deoxyribulos-1-ylamino)methylideneamino]-1-(5-phosphoribosyl)imidazole-4-carboxamide  (cytosol)

26. glycerol-3-phosphate acyltransferase (C18_4) (G3PAT184(6_9_12_15))
   G-linolenoilACP + Glycerol 3-phosphate -> acyl carrier protein + 1-octadec-6-9-12trienoyl-sn-glycerol 3-phosphate  (cytosol)

27. 1-octadec-enoyl-sn-glycerol 3-phosphate O-acyltransferase (n-C18_3) (AGPAT183(6_9_12))
   1-octadec-6-9-12trienoyl-sn-glycerol 3-phosphate + G-linolenoilACP -> acyl carrier protein + 1,2-dioctadec-6-9-12-trienoyl-sn-glycerol 3-phosphate  (cytosol)

28. Phosphatidate phosphatase (n-C18_3) (PAPA183(6_9_12))
   H2O + 1,2-dioctadec-6-9-12-trienoyl-sn-glycerol 3-phosphate -> Phosphate + 1,2-Diacyl-sn-glycerol (dioctadec-6-9-12-trienoyl, n-C18_3)  (cytosol)

29. UDPgalactose_1,2-diacylglycerol 3-beta-D-galactosyltransferase (n-C18_3) (MGDG183(6_9_12))
   UDPgalactose + 1,2-Diacyl-sn-glycerol (dioctadec-6-9-12-trienoyl, n-C18_3) -> H+ + UDP + 1,2-Diacyl-3-beta-D-galactosyl-sn-glycerol (n-C18_3)  (cytosol)

30. digalactosyldiacylglycerol synthase (n-C18_3) (DGDG183(6_9_12))
   UDPgalactose + 1,2-Diacyl-3-beta-D-galactosyl-sn-glycerol (n-C18_3) -> UDP + Digalactosyl-diacylglycerol(n-C18_3)  (cytosol)

31. CDP-diacylglycerol synthetase (n-C18_3) (DASYN183(6_9_12))
   H+ + 1,2-dioctadec-6-9-12-trienoyl-sn-glycerol 3-phosphate + CTP -> Diphosphate + CDP-1,2-dioctadec-6-9-12-trienoylglycerol  (cytosol)

32. Phosphatidylglycerol synthase (n-C18_3) (PGSA183(6_9_12))
   CDP-1,2-dioctadec-6-9-12-trienoylglycerol + Glycerol 3-phosphate -> H+ + CMP + Phosphatidylglycerophosphate (dioctadec-6-9-12-trienoyl, n-C18_3)  (cytosol)

33. phosphatidylglycerol phosphate phosphatase (n-C18_3) (PGPP183(6_9_12))
   H2O + Phosphatidylglycerophosphate (dioctadec-6-9-12-trienoyl, n-C18_3) -> Phosphate + Phosphatidylglycerol (dioctadec-6-9-12-trienoyl, n-C18_3)  (cytosol)

34. ferredoxin_thioredoxin reductase (FTR), EC 1.8.7.2
   2 H+ + 2 Reduced ferredoxin + Oxidized thioredoxin -> 2 Oxidized ferredoxin + Reduced thioredoxin  (cytosol)

35. ARGDH
   H2O + L-Arginine + FAD -> Ammonium + 5-Guanidino-2-oxopentanoate + FADH2  (cytosol)

36. MNXR7081
   5-Guanidino-2-oxopentanoate -> 4-Guanidinobutanal + CO2  (cytosol)

37. 23BDD
   R-Acetoin + NADPH + H+ <-> NADP+ + butane-2,3-diol  (cytosol)

38. MNXR6118
   dTDPglucose <-> dTDPgalactose  (cytosol)

39. ketol-acid reductoisomerase (2-Aceto-2-hydroxybutanoate) (KARA2i)
   H+ + NADPH + (S)-2-Aceto-2-hydroxybutanoate -> NADP+ + (R)-2,3-Dihydroxy-3-methylpentanoate  (cytosol)

40. BiomassPigment
   0.147453 gamma-Carotene + 0.31261 beta-Carotene + 0.265419 Zeaxanthin + 0.230031 Echinenone + 0.00132253 gamma-Tocopherol + 0.0240463 alpha-Tocopherol + 0.0204399 delta-Tocopherol + 0.00132253 beta-Tocopherol -> Biomass Pigment  (cytosol)

41. MNXR15637
   5,10-Methenyltetrahydrofolate + N1-(5-Phospho-D-ribosyl)glycinamide + H2O -> 2 H+ + 5,6,7,8-Tetrahydrofolate + N2-Formyl-N1-(5-phospho-D-ribosyl)glycinamide  (cytosol)

42. ACONT1
   Citrate <-> H2O + cis-Aconitate  (cytosol)

43. ACONT2
   cis-Aconitate + H2O <-> Isocitrate  (cytosol)

44. acid phosphatase (FMN) (ACP1(FMN))
   H2O + FMN -> Phosphate + Riboflavin  (cytosol)

45. shikimate dehydrogenase (SHK3D)
   H+ + NADPH + 3-Dehydroshikimate -> NADP+ + Shikimate  (cytosol)

46. Glucose-6-phosphate isomerase (2) (PGI2)
   D-Glucose 6-phosphate <-> D-Fructose 6-phosphate  (cytosol)

47. protochlorophyllide oxidoreductase (POR)
   H+ + NADPH + Protochlorophyllide -> NADP+ + Chlorophyllide a  (cytosol)

48. BiomassIon
   0.726986 potassium + 0.0488094 Ammonium + 0.0325395 magnesium + 0.0193863 Calcium + 0.0292857 Fe2+ + 0.0292857 Fe3+ + 0.0129242 Cu2+ + 0.0130144 Mn2+ + 0.0130157 Molybdate + 0.0130157 Co2+ + 0.0129242 Zinc + 0.0162712 Sulfate + 0.0162712 Phosphate + 0.0162712 Sodium -> Biomass Ion  (cytosol)

49. dihydoorotic acid dehydrogenase (DHORD)
   O2 + (S)-Dihydroorotate <-> Hydrogen peroxide + Orotate  (cytosol)

50. threonine-phosphate synthase (THRPS)
   ATP + L-Threonine -> ADP + H+ + L-Threonine O-3-phosphate  (cytosol)

51. MNXR33992
   H2O + L-Glutamate + H+ + 2,3,4,5-Tetrahydrodipicolinate -> LL-2,6-Diaminoheptanedioate + 2-Oxoglutarate  (cytosol)

52. Glycolate oxidase (nadh) (GLYCTO_syn)
   NAD+ + Glycolate -> H+ + NADH + Glyoxylate  (cytosol)

53. serine-glyoxilate aminotransferase(2) (SPT_syn2)
   L-Alanine + Glyoxylate <-> Pyruvate + Glycine  (cytosol)

54. BiomassProtein
   0.0849442 L-Alanine + 0.050423 L-Arginine + 0.0405602 L-Asparagine + 0.050323 L-Aspartate + 0.00996374 L-Cysteine + 0.0556556 L-Glutamine + 0.0605881 L-Glutamate + 0.0738726 Glycine + 0.018619 L-Histidine + 0.0628011 L-Isoleucine + 0.114131 L-Leucine + 0.0418688 L-Lysine + 0.0196255 L-Methionine + 0.040158 L-Phenylalanine + 0.0513274 L-Proline + 0.0580707 L-Serine + 0.0549512 L-Threonine + 0.0154991 L-Tryptophan + 0.0291865 L-Tyrosine + 0.0674315 L-Valine + 4.32 ATP + 4.32 H2O -> 4.32 ADP + 4.32 Phosphate + 4.32 H+ + Biomass Protein  (cytosol)

55. L-alanine dehydrogenase (ALAD_syn)
   H+ + NADH + Pyruvate + Ammonium -> NAD+ + H2O + L-Alanine  (cytosol)

56. 3-phosphoshikimate 1-carboxyvinyltransferase, irreversible (PSCVTi)
   Phosphoenolpyruvate + Shikimate 5-phosphate -> Phosphate + 5-O-(1-Carboxyvinyl)-3-phosphoshikimate  (cytosol)

57. BiomassDNA
   0.260952 dATP + 0.23825 dCTP + 0.238944 dGTP + 0.261854 dTTP + 3.36 ATP + 3.36 H2O -> 3.36 ADP + 3.36 Phosphate + 3.36 H+ + Diphosphate + Biomass DNA  (cytosol)

58. glycerol-3-phosphate acyltransferase (C18_1) (G3PAT181(9))
   cis-octadec-9-enoyl-[acyl-carrier protein] (n-C18_1) + Glycerol 3-phosphate -> acyl carrier protein + 1-octadec-9-enoyl-sn-glycerol 3-phosphate  (cytosol)

59. 1-octadec-enoyl-sn-glycerol 3-phosphate O-acyltransferase (n-C18_1) (AGPAT181(9))
   1-octadec-9-enoyl-sn-glycerol 3-phosphate + cis-octadec-9-enoyl-[acyl-carrier protein] (n-C18_1) -> acyl carrier protein + 1,2-dioctadec-9-enoyl-sn-glycerol 3-phosphate  (cytosol)

60. Phosphatidate phosphatase (n-C18_1) (PAPA181(9))
   H2O + 1,2-dioctadec-9-enoyl-sn-glycerol 3-phosphate -> Phosphate + 1,2-Diacyl-sn-glycerol (dioctadec-9-enoyl, n-C18_1)  (cytosol)

61. UDPgalactose_1,2-diacylglycerol 3-beta-D-galactosyltransferase (n-C18_1) (MGDG181(9))
   UDPgalactose + 1,2-Diacyl-sn-glycerol (dioctadec-9-enoyl, n-C18_1) -> H+ + UDP + 1,2-Diacyl-3-beta-D-galactosyl-sn-glycerol (n-C18_1)  (cytosol)

62. digalactosyldiacylglycerol synthase (n-C18_1) (DGDG181(9))
   UDPgalactose + 1,2-Diacyl-3-beta-D-galactosyl-sn-glycerol (n-C18_1) -> UDP + Digalactosyl-diacylglycerol(n-C18_1)  (cytosol)

63. CDP-diacylglycerol synthetase (n-C18_1) (DASYN181(9))
   H+ + 1,2-dioctadec-9-enoyl-sn-glycerol 3-phosphate + CTP -> Diphosphate + CDP-1,2-dioctadec-9-enoylglycerol  (cytosol)

64. Phosphatidylglycerol synthase (n-C18_1) (PGSA181(9))
   CDP-1,2-dioctadec-9-enoylglycerol + Glycerol 3-phosphate -> H+ + CMP + Phosphatidylglycerophosphate (dioctadec-9-enoyl, n-C18_1)  (cytosol)

65. phosphatidylglycerol phosphate phosphatase (n-C18_1) (PGPP181(9))
   H2O + Phosphatidylglycerophosphate (dioctadec-9-enoyl, n-C18_1) -> Phosphate + Phosphatidylglycerol (dioctadec-9-enoyl, n-C18_1)  (cytosol)

66. L-Arginine deiminase (ARGD)
   H2O + L-Arginine -> Ammonium + L-Citrulline  (cytosol)

67. BiomassRNA
   2.66686 ATP + 0.259035 UTP + 0.234046 CTP + 0.250058 GTP + 2.41 H2O -> 2.41 ADP + 2.41 Phosphate + 2.41 H+ + Diphosphate + Biomass RNA  (cytosol)

68. O-Acetyl-L-homoserine acetate-lyase (adding methanethiol) (METACH)
   Hydrogen sulfide + O Acetyl L homoserine -> H+ + Acetate + L-Homocysteine  (cytosol)

69. glycerol-3-phosphate acyltransferase (C18_2) (G3PAT182(9_12))
   linoleoyl-ACP (n-C18_2ACP) + Glycerol 3-phosphate -> acyl carrier protein + 1-octadec-9-12-dienoyl-sn-glycerol 3-phosphate  (cytosol)

70. 1-octadec-enoyl-sn-glycerol 3-phosphate O-acyltransferase (n-C18_2) (AGPAT182(9_12))
   1-octadec-9-12-dienoyl-sn-glycerol 3-phosphate + linoleoyl-ACP (n-C18_2ACP) -> acyl carrier protein + 1,2-dioctadec-9-12-dienoyl-sn-glycerol 3-phosphate  (cytosol)

71. CDP-diacylglycerol synthetase (n-C18_2) (DASYN182(9_12))
   H+ + 1,2-dioctadec-9-12-dienoyl-sn-glycerol 3-phosphate + CTP -> Diphosphate + CDP-1,2-dioctadec-9-12-dienoylglycerol  (cytosol)

72. Phosphatidylglycerol synthase (n-C18_2) (PGSA182(9_12))
   CDP-1,2-dioctadec-9-12-dienoylglycerol + Glycerol 3-phosphate -> H+ + CMP + Phosphatidylglycerophosphate (dioctadec-9-12-dienoyl, n-C18_2)  (cytosol)

73. phosphatidylglycerol phosphate phosphatase (n-C18_2) (PGPP182(9_12))
   H2O + Phosphatidylglycerophosphate (dioctadec-9-12-dienoyl, n-C18_2) -> Phosphate + Phosphatidylglycerol (dioctadec-9-12-dienoyl, n-C18_2)  (cytosol)

74. Phosphatidate phosphatase (n-C18_2) (PAPA182(9_12))
   H2O + 1,2-dioctadec-9-12-dienoyl-sn-glycerol 3-phosphate -> Phosphate + 1,2-Diacyl-sn-glycerol (dioctadec-9-12-dienoyl, n-C18_2)  (cytosol)

75. UDPgalactose_1,2-diacylglycerol 3-beta-D-galactosyltransferase (n-C18_2) (MGDG182(9_12))
   UDPgalactose + 1,2-Diacyl-sn-glycerol (dioctadec-9-12-dienoyl, n-C18_2) -> H+ + UDP + 1,2-Diacyl-3-beta-D-galactosyl-sn-glycerol (n-C18_2)  (cytosol)

76. digalactosyldiacylglycerol synthase (n-C18_2) (DGDG182(9_12))
   UDPgalactose + 1,2-Diacyl-3-beta-D-galactosyl-sn-glycerol (n-C18_2) -> UDP + Digalactosyl-diacylglycerol(n-C18_2)  (cytosol)

77. BiomassLPS
   Lipid A Disaccharide -> Biomass LPS  (cytosol)

78. 3-hydroxyisobutyrate dehydrogenase (HIBD_syn)
   NAD+ + 3-Hydroxy-2-methylpropanoate -> H+ + NADH + (S)-Methylmalonate semialdehyde  (cytosol)

79. deoxyadenylate kinase (ADK_syn)
   ATP + dAMP <-> ADP + dADP  (cytosol)

80. glycerol-3-phosphate acyltransferase (C18_3) (G3PAT183(6_9_12))
   OctadecatetraenoilACP + Glycerol 3-phosphate -> acyl carrier protein + 1-octadec-6-9-12-15-tetraenoyl-sn-glycerol 3-phosphate  (cytosol)

81. 1-octadec-enoyl-sn-glycerol 3-phosphate O-acyltransferase (n-C18_4) (AGPAT184(6_9_12_15))
   1-octadec-6-9-12-15-tetraenoyl-sn-glycerol 3-phosphate + OctadecatetraenoilACP -> acyl carrier protein + 1,2-dioctadec-6-9-12-15-tetraenoyl-sn-glycerol 3-phosphate  (cytosol)

82. Phosphatidate phosphatase (n-C18_4) (PAPA184(6_9_12_15))
   H2O + 1,2-dioctadec-6-9-12-15-tetraenoyl-sn-glycerol 3-phosphate -> Phosphate + 1,2-Diacyl-sn-glycerol (dioctadec-6-9-12-15-tetraenoyl, n-C18_4)  (cytosol)

83. UDPgalactose_1,2-diacylglycerol 3-beta-D-galactosyltransferase (n-C18_4) (MGDG184(6_9_12_15))
   UDPgalactose + 1,2-Diacyl-sn-glycerol (dioctadec-6-9-12-15-tetraenoyl, n-C18_4) -> H+ + UDP + 1,2-Diacyl-3-beta-D-galactosyl-sn-glycerol (n-C18_4)  (cytosol)

84. digalactosyldiacylglycerol synthase (n-C18_4) (DGDG184(6_9_12_15))
   UDPgalactose + 1,2-Diacyl-3-beta-D-galactosyl-sn-glycerol (n-C18_4) -> UDP + Digalactosyl-diacylglycerol(n-C18_4)  (cytosol)

85. CDP-diacylglycerol synthetase (n-C18_4) (DASYN184(6_9_12_15))
   H+ + 1,2-dioctadec-6-9-12-15-tetraenoyl-sn-glycerol 3-phosphate + CTP -> Diphosphate + CDP-1,2-dioctadec-6-9-12-15-tetraenoylglycerol  (cytosol)

86. Phosphatidylglycerol synthase (n-C18_4) (PGSA184(6_9_12_15))
   CDP-1,2-dioctadec-6-9-12-15-tetraenoylglycerol + Glycerol 3-phosphate -> H+ + CMP + Phosphatidylglycerophosphate (dioctadec-6-9-12-15-tetraenoyl, n-C18_4)  (cytosol)

87. phosphatidylglycerol phosphate phosphatase (n-C18_4) (PGPP184(6_9_12_15))
   H2O + Phosphatidylglycerophosphate (dioctadec-6-9-12-15-tetraenoyl, n-C18_4) -> Phosphate + Phosphatidylglycerol (dioctadec-6-9-12-15-tetraenoyl, n-C18_4)  (cytosol)

88. dethiobiotin synthase (DBTSr)
   ATP + CO2 + 7,8-Diaminononanoate <-> ADP + 3 H+ + Phosphate + Dethiobiotin  (cytosol)

89. glyceraldehyde-3-phosphate dehydrogenase (NAD(P)+) (phosphorylating) (GAPDi(nadp))
   H+ + NADPH + 3-Phospho-D-glyceroyl phosphate -> NADP+ + Phosphate + Glyceraldehyde 3-phosphate  (cytosol)

90. glyceraldehyde-3-phosphate dehydrogenase (GAPDi)
   NAD+ + Phosphate + Glyceraldehyde 3-phosphate -> H+ + NADH + 3-Phospho-D-glyceroyl phosphate  (cytosol)